Cardiolipin Biosynthesis CL(18:3(6Z,9Z,12Z)/18:3(6Z,9Z,12Z)/18:3(9Z,12Z,15Z)/20:3(5Z,8Z,11Z)) (SMP0085427, PW086445)

Organism: Caenorhabditis elegans
Category: Metabolite Pathway / Metabolic

Steps:
1. NADH + Dihydroxyacetone phosphate + Hydrogen Ion => NAD + Glycerol 3-phosphate; enzyme: Glycerol-3-phosphate dehydrogenase [NAD(+)], cytoplasmic (gpdh-2)
2. gamma-Linolenoyl-CoA + Glycerol 3-phosphate => Coenzyme A + LPA(18:3(6Z,9Z,12Z)/0:0); enzyme: Probable glycerol-3-phosphate acyltransferase, mitochondrial (acl-6)
3. LPA(18:3(6Z,9Z,12Z)/0:0) + gamma-Linolenoyl-CoA => Coenzyme A + PA(18:3(6Z,9Z,12Z)/18:3(6Z,9Z,12Z)); enzyme: Putative 1-acyl-sn-glycerol-3-phosphate acyltransferase acl-1 (acl-1)
4. Transport: PA(18:3(6Z,9Z,12Z)/18:3(6Z,9Z,12Z)) [Mitochondrial Outer Membrane] => PA(18:3(6Z,9Z,12Z)/18:3(6Z,9Z,12Z)) [Mitochondrial Inner Membrane]
5. Cytidine triphosphate + PA(18:3(6Z,9Z,12Z)/18:3(6Z,9Z,12Z)) => CDP-DG(18:3(6Z,9Z,12Z)/18:3(6Z,9Z,12Z)) + Pyrophosphate; enzyme: Phosphatidate cytidylyltransferase (cdgs-1); EC 2.7.7.41
6. CDP-DG(18:3(6Z,9Z,12Z)/18:3(6Z,9Z,12Z)) + Glycerol 3-phosphate => Cytidine monophosphate + PGP(18:3(6Z,9Z,12Z)/18:3(6Z,9Z,12Z)); enzyme: CDP-diacylglycerol--glycerol-3-phosphate 3-phosphatidyltransferase (pgs-1); EC 2.7.8.5
7. Water + PGP(18:3(6Z,9Z,12Z)/18:3(6Z,9Z,12Z)) => PG(18:3(6Z,9Z,12Z)/18:3(6Z,9Z,12Z)) + Phosphate; enzyme: Uncharacterized protein (F13D11.3)
8. CDP-DG(18:3(9Z,12Z,15Z)/20:3(5Z,8Z,11Z)) + PG(18:3(6Z,9Z,12Z)/18:3(6Z,9Z,12Z)) => Cytidine monophosphate + CL(18:3(6Z,9Z,12Z)/18:3(6Z,9Z,12Z)/18:3(9Z,12Z,15Z)/20:3(5Z,8Z,11Z)); enzyme: Probable cardiolipin synthase (CMP-forming) (crls-1)

Linked pathways:
Glycolysis via Dihydroxyacetone phosphate

Proteins:
Probable glycerol-3-phosphate dehydrogenase 2 (gpdh-2, P34517); Probable cardiolipin synthase (CMP-forming) (crls-1, O01916); Uncharacterized protein (F13D11.3, Q19388); CDP-diacylglycerol--glycerol-3-phosphate 3-phosphatidyltransferase (pgs-1, Q9BL79); Phosphatidate cytidylyltransferase (cdgs-1, P53439); Putative 1-acyl-sn-glycerol-3-phosphate acyltransferase acl-1 (acl-1, Q93841); Probable glycerol-3-phosphate acyltransferase, mitochondrial (acl-6, Q22949)

Metabolites:
CDP-DG(18:3(6Z,9Z,12Z)/18:3(6Z,9Z,12Z)); CDP-DG(18:3(9Z,12Z,15Z)/20:3(5Z,8Z,11Z)); CL(18:3(6Z,9Z,12Z)/18:3(6Z,9Z,12Z)/18:3(9Z,12Z,15Z)/20:3(5Z,8Z,11Z)); Coenzyme A; Cytidine monophosphate; Cytidine triphosphate; Dihydroxyacetone phosphate; Glycerol 3-phosphate; Hydrogen Ion; LPA(18:3(6Z,9Z,12Z)/0:0); NAD; NADH; PA(18:3(6Z,9Z,12Z)/18:3(6Z,9Z,12Z)); PG(18:3(6Z,9Z,12Z)/18:3(6Z,9Z,12Z)); PGP(18:3(6Z,9Z,12Z)/18:3(6Z,9Z,12Z)); Phosphate; Pyrophosphate; Water; gamma-Linolenoyl-CoA

Summary:
Cardiolipin (CL) is an important component of the inner mitochondrial membrane where it constitutes about 20% of the total lipid composition. It is essential for the optimal function of numerous enzymes that are involved in mitochondrial energy metabolism (Wikipedia). Cardiolipin biosynthesis occurs mainly in the mitochondria, but there also exists an alternative synthesis route for CDP-diacylglycerol that takes place in the endoplasmic reticulum. This second route may supplement this pathway. All membrane-localized enzymes are coloured dark green in the image. First, dihydroxyacetone phosphate (or glycerone phosphate) from glycolysis is used by the cytosolic enzyme glycerol-3-phosphate dehydrogenase [NAD(+)] to synthesize sn-glycerol 3-phosphate. Second, the mitochondrial outer membrane enzyme glycerol-3-phosphate acyltransferase esterifies an acyl-group to the sn-1 position of sn-glycerol 3-phosphate to form 1-acyl-sn-glycerol 3-phosphate (lysophosphatidic acid or LPA). Third, the enzyme 1-acyl-sn-glycerol-3-phosphate acyltransferase converts LPA into phosphatidic acid (PA or 1,2-diacyl-sn-glycerol 3-phosphate) by esterifying an acyl-group to the sn-2 position of the glycerol backbone. PA is then transferred to the inner mitochondrial membrane to continue cardiolipin synthesis. Fourth, magnesium-dependent phosphatidate cytidylyltransferase catalyzes the conversion of PA into CDP-diacylglycerol. Fifth, CDP-diacylglycerol--glycerol-3-phosphate 3-phosphatidyltransferase synthesizes phosphatidylglycerophosphate (PGP). Sixth, phosphatidylglycerophosphatase and protein-tyrosine phosphatase dephosphorylates PGP to form phosphatidylglycerol (PG). Last, cardiolipin synthase catalyzes the synthesis of cardiolipin by transferring a phosphatidyl group from a second CDP-diacylglycerol to PG.

References:
PMID 22409430, PMID 28978773, PMID 26121959, PMID 7906398, PMID 9851916, PMID 24449268